chorismate biosynthesis from 3-dehydroquinate in an organism or community that the file does not name
Subsystem of GCA_042849935.1 (dienerlab/2026_strain_course), a genome-scale metabolic model of an organism or community that the file does not name. It holds 6 reactions and 4 genes.

1. ATP:shikimate 3-phosphotransferase, EC 2.7.1.71
   ATP + Shikimate → H+ + ADP + 3-phosphoshikimate  (cytosol)

2. Phosphoenolpyruvate:3-phosphoshikimate 5-O-(1-carboxyvinyl)-transferase, EC 2.5.1.19
   Phosphoenolpyruvate + 3-phosphoshikimate ⇌ Phosphate + 5-O--1-Carboxyvinyl-3-phosphoshikimate  (cytosol)
   Genes: BAABZL010000001_1_2461

3. 5-O-(1-Carboxyvinyl)-3-phosphoshikimate phosphate-lyase (chorismate-forming), EC 4.2.3.5
   5-O--1-Carboxyvinyl-3-phosphoshikimate → Phosphate + Chorismate  (cytosol)
   Genes: BAABZL010000001_1_5399

4. Shikimate:NADP+ 3-oxidoreductase, EC 1.1.1.25
   NADP + Shikimate ⇌ H+ + NADPH + 3-Dehydroshikimate  (cytosol)
   Genes: BAABZL010000001_1_3402

5. Shikimate:NADP+ 5-oxidoreductase, EC 1.1.1.25
   NADP + Shikimate ⇌ H+ + NADPH + 5-Dehydroshikimate  (cytosol)
   Genes: BAABZL010000001_1_3402

6. 3-Dehydroquinate hydro-lyase, EC 4.2.1.10
   5-Dehydroquinate → H2O + 3-Dehydroshikimate  (cytosol)
   Genes: BAABZL010000001_1_3405

Genes: BAABZL010000001_1_5399, BAABZL010000001_1_3402, BAABZL010000001_1_3405, BAABZL010000001_1_2461